superpathway of glucose and xylose degradation in Phocaeicola dorei DSM 17855
Subsystem of Generated by homology with MetaCyc database (JunGeng/Microbiota-D3), a genome-scale metabolic model of Phocaeicola dorei DSM 17855. It holds 7 reactions and 10 genes.

- 2-phospho-D-glycerate ⇌ 3-phospho-D-glycerate in the system. 2,3-bisphosphoglycerate-independent phosphoglycerate mutase;2,3-bisphosphoglycerate-dependent phosphoglycerate mutase;cofactor-independent phosphoglycerate mutase (EC 5.4.2.12), encoded by GKD17_RS03955 or gpmI. Rhea 15904; KEGG R01518.
- ATP + 3-phospho-D-glycerate ⇌ ADP + 3-phospho-D-glyceroyl-phosphate in the system. phosphoglycerate kinase;3-phosphoglycerate kinase (EC 2.7.2.3), encoded by GKD17_RS04330. Rhea 14804; KEGG R01512.
- D-glyceraldehyde 3-phosphate + NAD+ + phosphate ⇌ 3-phospho-D-glyceroyl-phosphate + NADH + H+ in the system. glyceraldehyde-3-phosphate dehydrogenase;NAD-dependent glyceraldehyde-3-phosphate dehydrogenase;NAD+-dependent glyceraldehyde-3-phosphate dehydrogenase;glyceraldehyde 3-phosphate dehydrogenase (EC 1.2.1.12), encoded by gap. Rhea 10303; KEGG R01061.
- D-erythrose 4-phosphate + D-xylulose 5-phosphate ⇌ beta-D-fructofuranose 6-phosphate + D-glyceraldehyde 3-phosphate in the system. transketolase;D-fructose 6-phosphate:D-glyceraldehyde-3-phosphate glycolaldehydetransferase (EC 2.2.1.1), encoded by GKD17_RS18055 or GKD17_RS11155 or GKD17_RS04980. Rhea 27629; KEGG R01830, R01067.
- 2-phospho-D-glycerate ⇌ phosphoenolpyruvate + H2O in the system. enolase;phosphoglycerate enolase;phosphopyruvate hydratase (EC 4.2.1.11), encoded by eno or eno. Rhea 10167; KEGG R00658.
- ADP + phosphoenolpyruvate + H+ → ATP + pyruvate in the system. pyruvate kinase (EC 2.7.1.40), encoded by pyk. Rhea 18157; KEGG R00200.
- NADH + H+ + pyruvate → (R)-lactate + NAD+ in the system. D-lactate dehydrogenase (EC 1.1.1.28), encoded by GKD17_RS06465. Rhea 16371; KEGG R00704.

Genes: gap, GKD17_RS06465, GKD17_RS03955, gpmI, GKD17_RS18055, GKD17_RS11155, GKD17_RS04980, eno, GKD17_RS04330, pyk